Arginine and proline metabolism in Bacteroides stercoris ATCC 43183
Subsystem of 449673.7 (emmamglass/ProbioticsAndWomensHealth), a genome-scale metabolic model of Bacteroides stercoris ATCC 43183. It holds 24 reactions and 23 genes.
The model file names no subsystems; reactions are grouped by the subsystem or pathway that their identifiers have in BiGG, VMH, KEGG or MetaCyc, so a group may be only a fragment of its pathway.
Gene identifiers with a prefix, such as bmar:HF888_00605, appear to be sequence matches in KEGG and can belong to other species.

reaction | equation | compartment | EC | gene rule | PMID
rxn05124_c: rxn05124 | gamma-L-Glutamylputrescine + H2O + O2 -> gamma-glutamyl-gamma-butyraldehyde + NH3 + H2O2 | cytosol | 1.4.3.-, 1.4.3.M3 | bmar:HF888_00605 | -
rxn35371_c: ARGDC | L-Arginine + H+ <-> CO2 + Agmatine | cytosol | 4.1.1.19 | bcel:BcellWH2_02445 | -
rxn30602_c: AGMATINE-DEIMINASE-RXN | Agmatine + H2O -> NH3 + N-Carbamoylputrescine | cytosol | 3.5.3.12 | bcac:CGC64_13605 or bhl:Bache_2314 | -
rxn00853_c: N-Carbamoylputrescine amidohydrolase | N-Carbamoylputrescine + H2O + 2 H+ -> Putrescine + CO2 + NH3 | cytosol | 3.5.1.53 | bun:Bun01g_27960 | -
rxn00855_c: Acetyl-Coa:Putrescine N-Acetyltransferase | Acetyl-CoA + Putrescine -> N-Acetylputrescine + CoA + H+ | cytosol | 2.3.1.57 | bun:Bun01g_24870 | -
rxn33452_c: Agmatinase | H2O + Agmatine -> Urea + Putrescine | cytosol | 3.5.3.11 | chy:CHY_0471 | -
rxn30089_c: 2-N-acetyl-L-ornithine:2-oxoglutarate 5-aminotransferase | N-Acetylornithine + 2-Oxoglutarate <-> L-Glutamate + 2-Acetamido-5-oxopentanoate | cytosol | 2.6.1.11 | bun:Bun01g_03030 | -
rxn33610_c: Amino-Acid N-Acetyltransferase | Acetyl-CoA + L-Glutamate -> CoA + N-Acetyl-L-glutamate + H+ | cytosol | 2.3.1.1 | mba:Mbar_A0723 or ade:Adeh_1022 | -
rxn30332_c: ACETYLGLUTKIN-RXN | ATP + N-Acetyl-L-glutamate <-> n-acetylglutamyl-phosphate + ADP | cytosol | 2.7.2.8 | bun:Bun01g_10100 | -
rxn30339_c: N-Acetyl-G-Glutamyl-Phosphate Reductase, Irreversible, Mitochondrial | NADPH + H+ + n-acetylglutamyl-phosphate <-> 2-Acetamido-5-oxopentanoate + NADP + Phosphate | cytosol | 1.2.1.38 | bcac:CGC64_05695 | -
rxn32253_c: L-erythro-4-Hydroxyglutamate:2-oxoglutarate aminotransferase | (2S,4R)-2-amino-4-hydroxypentanedioate + 2-Oxoglutarate <-> (2R)-2-hydroxy-4-oxopentanedioate + L-Glutamate | cytosol | 2.6.1.1, 2.6.1.23 | tta:Theth_1270 or bun:Bun01g_30160 or bfr:BF0595 | -
rxn38123_c: ATP-L-glutamate 5-phosphotransferase | ATP + L-Glutamate <-> ADP + L-Glutamyl 5-phosphate | cytosol | 2.7.2.11 | bun:Bun01g_03210 | -
rxn34567_c: Glutamate-5-Semialdehyde Dehydrogenase, Glyoxysome | L-Glutamyl 5-phosphate + NADPH + H+ -> L-Glutamate5-semialdehyde + NADP + Phosphate | cytosol | 1.2.1.41 | bcel:BcellWH2_02176 | -
rxn38909_c: 1-pyrroline-5-carboxylate reductase | L-Proline + NADP <-> 1-Pyrroline-5-carboxylate + NADPH + 2 H+ | cytosol | 1.5.1.2 | bun:Bun01g_03040 | -
rxn38910_c: 1-pyrroline-5-carboxylate reductase | NAD + L-Proline <-> NADH + 2 H+ + 1-Pyrroline-5-carboxylate | cytosol | 1.5.1.2 | bun:Bun01g_03040 | -
rxn30397_c: HPROa | trans-4-Hydroxy-L-proline + NAD <-> 3-Hydroxy-L-1-pyrroline-5-carboxylate + NADH + 2 H+ | cytosol | 1.5.1.2 | bun:Bun01g_03040 | -
rxn30398_c: L-hydroxyproline dehydrogenase (NADP) | NADP + trans-4-Hydroxy-L-proline <-> NADPH + 2 H+ + 3-Hydroxy-L-1-pyrroline-5-carboxylate | cytosol | 1.5.1.2 | bun:Bun01g_03040 | -
rxn28377_c: N-acetyl-L-citrulline amidohydrolase | N-Acetyl-L-citrulline + H2O <-> Acetate + Citrulline | cytosol | 3.5.1.16 | bun:Bun01g_04290 | -
rxn30596_c: 2-N-acetyl-L-ornithine amidohydrolase | H2O + N-Acetylornithine <-> Ornithine + Acetate | cytosol | 3.5.1.14, 3.5.1.16 | bun:Bun01g_04290 | -
rxn38142_c: 4-Guanidinobutanamide amidohydrolase | 4-Guanidinobutanamide + H2O -> 4-Guanidinobutanoate + NH3 | cytosol | 3.5.1.4 | lagg:B0E33_10030 | -
rxn15949_c: carboxyspermidine carboxy-lyase (spermidine-forming) | (2S)-2-amino-5-[(3-aminopropyl)amino]pentanoate + H+ -> Spermidine + CO2 | cytosol | 4.1.1.-, 4.1.1.96 | bhl:Bache_2545 | -
rxn15950_c: carboxynorspermidine carboxy-lyase (norspermidine-forming) | (2S)-2-amino-4-[(3-aminopropyl)amino]butanoate + H+ -> Bis(3-aminopropyl)amine + CO2 | cytosol | 4.1.1.-, 4.1.1.96 | bhl:Bache_2545 | -
rxn14372_c: carbamoyl-phosphate:N2-succinyl-L-ornithine carbamoyltransferase | N2-Succinyl-L-ornithine + Carbamoylphosphate -> N-Succinyl-L-citrulline + Phosphate + H+ | cytosol | 2.1.3.11 | bhf:C3V43_07990 | -
rxn02090_c: Creatinine iminohydrolase | Creatinine + H2O + H+ <-> N-Methylhydantoin + NH3 | cytosol | 3.5.4.1, 3.5.4.21 | loki:Lokiarch_40350 | -

Genes: mba:Mbar_A0723, ade:Adeh_1022, bcel:BcellWH2_02176, bun:Bun01g_27960, bmar:HF888_00605, bcac:CGC64_13605, bhl:Bache_2314, bun:Bun01g_10100, bcel:BcellWH2_02445, bun:Bun01g_24870, bcac:CGC64_05695, bun:Bun01g_03030, chy:CHY_0471, bun:Bun01g_03040, tta:Theth_1270, bun:Bun01g_30160, bfr:BF0595, bun:Bun01g_04290, lagg:B0E33_10030, bhl:Bache_2545, bun:Bun01g_03210, bhf:C3V43_07990, loki:Lokiarch_40350